# Fatty acid metabolism - Bacillus sp. NSP9.1
KEGG pathway banp01212
Organism: Bacillus sp. NSP9.1 (Prokaryotes > Bacteria > Bacilli > Bacillus)
Derived from the reference map by orthology, which does not show that the pathway is active here.
Only part of this genome's gene assignments is listed here.
Class: Pathway map

[Reactions]
  Acetyl-[acyl-carrier protein] + Malonyl-[acyl-carrier protein] => Acetoacetyl-[acp]. Acetyl-[acyl-carrier protein] + Malonyl-[acyl-carrier protein] <=> Acetoacetyl-[acp] + CO2 + Acyl-carrier protein (R04355, EC 2.3.1.179). Catalysed by 3-oxoacyl-[acyl-carrier-protein] synthase II: fabF (M654_007965).
  But-2-enoyl-[acyl-carrier protein] => Butyryl-[acp]. Butyryl-[acp] + NAD+ <=> But-2-enoyl-[acyl-carrier protein] + NADH + H+ (R04429, EC 1.3.1.9). Catalysed by enoyl-[acyl-carrier protein] reductase I: fabI (M654_008185).
  But-2-enoyl-[acyl-carrier protein] => Butyryl-[acp]. Butyryl-[acp] + NADP+ <=> But-2-enoyl-[acyl-carrier protein] + NADPH + H+ (R04430, EC 1.3.1.10). Catalysed by enoyl-[acyl-carrier protein] reductase I: fabI.
  Butyryl-[acp] + Malonyl-[acyl-carrier protein] => 3-Oxohexanoyl-[acp]. Butyryl-[acp] + Malonyl-[acyl-carrier protein] <=> 3-Oxohexanoyl-[acp] + CO2 + Acyl-carrier protein (R04952, EC 2.3.1.179). Catalysed by 3-oxoacyl-[acyl-carrier-protein] synthase II: fabF.
  trans-Hex-2-enoyl-[acp] => Hexanoyl-[acp]. Hexanoyl-[acp] + NAD+ <=> trans-Hex-2-enoyl-[acp] + NADH + H+ (R04955, EC 1.3.1.9). Catalysed by enoyl-[acyl-carrier protein] reductase I: fabI.
  trans-Hex-2-enoyl-[acp] => Hexanoyl-[acp]. Hexanoyl-[acp] + NADP+ <=> trans-Hex-2-enoyl-[acp] + NADPH + H+ (R04956, EC 1.3.1.10). Catalysed by enoyl-[acyl-carrier protein] reductase I: fabI.
  Hexanoyl-[acp] + Malonyl-[acyl-carrier protein] => 3-Oxooctanoyl-[acp]. Hexanoyl-[acp] + Malonyl-[acyl-carrier protein] <=> 3-Oxooctanoyl-[acp] + CO2 + Acyl-carrier protein (R04957, EC 2.3.1.179). Catalysed by 3-oxoacyl-[acyl-carrier-protein] synthase II: fabF.
  trans-Oct-2-enoyl-[acp] => Octanoyl-[acp]. Octanoyl-[acp] + NAD+ <=> trans-Oct-2-enoyl-[acp] + NADH + H+ (R04958, EC 1.3.1.9). Catalysed by enoyl-[acyl-carrier protein] reductase I: fabI.
  trans-Oct-2-enoyl-[acp] => Octanoyl-[acp]. Octanoyl-[acp] + NADP+ <=> trans-Oct-2-enoyl-[acp] + NADPH + H+ (R04959, EC 1.3.1.10). Catalysed by enoyl-[acyl-carrier protein] reductase I: fabI.
  Octanoyl-[acp] + Malonyl-[acyl-carrier protein] => 3-Oxodecanoyl-[acp]. Octanoyl-[acp] + Malonyl-[acyl-carrier protein] <=> 3-Oxodecanoyl-[acp] + CO2 + Acyl-carrier protein (R04960, EC 2.3.1.179). Catalysed by 3-oxoacyl-[acyl-carrier-protein] synthase II: fabF.
  trans-Dec-2-enoyl-[acp] => Decanoyl-[acp]. Decanoyl-[acp] + NAD+ <=> trans-Dec-2-enoyl-[acp] + NADH + H+ (R04961, EC 1.3.1.9). Catalysed by enoyl-[acyl-carrier protein] reductase I: fabI.
  trans-Dec-2-enoyl-[acp] => Decanoyl-[acp]. Decanoyl-[acp] + NADP+ <=> trans-Dec-2-enoyl-[acp] + NADPH + H+ (R04962, EC 1.3.1.10). Catalysed by enoyl-[acyl-carrier protein] reductase I: fabI.
  Decanoyl-[acp] + Malonyl-[acyl-carrier protein] => 3-Oxododecanoyl-[acp]. Decanoyl-[acp] + Malonyl-[acyl-carrier protein] <=> 3-Oxododecanoyl-[acp] + CO2 + Acyl-carrier protein (R04963, EC 2.3.1.179). Catalysed by 3-oxoacyl-[acyl-carrier-protein] synthase II: fabF.
  trans-Dodec-2-enoyl-[acp] => Dodecanoyl-[acyl-carrier protein]. Dodecanoyl-[acyl-carrier protein] + NAD+ <=> trans-Dodec-2-enoyl-[acp] + NADH + H+ (R04724, EC 1.3.1.9). Catalysed by enoyl-[acyl-carrier protein] reductase I: fabI.
  trans-Dodec-2-enoyl-[acp] => Dodecanoyl-[acyl-carrier protein]. Dodecanoyl-[acyl-carrier protein] + NADP+ <=> trans-Dodec-2-enoyl-[acp] + NADPH + H+ (R04725, EC 1.3.1.10). Catalysed by enoyl-[acyl-carrier protein] reductase I: fabI.
  Dodecanoyl-[acyl-carrier protein] + Malonyl-[acyl-carrier protein] => 3-Oxotetradecanoyl-[acp]. Dodecanoyl-[acyl-carrier protein] + Malonyl-[acyl-carrier protein] <=> 3-Oxotetradecanoyl-[acp] + CO2 + Acyl-carrier protein (R04726, EC 2.3.1.179). Catalysed by 3-oxoacyl-[acyl-carrier-protein] synthase II: fabF.
  trans-Tetradec-2-enoyl-[acp] => Tetradecanoyl-[acp]. Tetradecanoyl-[acp] + NAD+ <=> trans-Tetradec-2-enoyl-[acp] + NADH + H+ (R04966, EC 1.3.1.9). Catalysed by enoyl-[acyl-carrier protein] reductase I: fabI.
  trans-Tetradec-2-enoyl-[acp] => Tetradecanoyl-[acp]. Tetradecanoyl-[acp] + NADP+ <=> trans-Tetradec-2-enoyl-[acp] + NADPH + H+ (R04967, EC 1.3.1.10). Catalysed by enoyl-[acyl-carrier protein] reductase I: fabI.
  Tetradecanoyl-[acp] + Malonyl-[acyl-carrier protein] => 3-Oxohexadecanoyl-[acp]. Tetradecanoyl-[acp] + Malonyl-[acyl-carrier protein] <=> 3-Oxohexadecanoyl-[acp] + CO2 + Acyl-carrier protein (R04968, EC 2.3.1.179). Catalysed by 3-oxoacyl-[acyl-carrier-protein] synthase II: fabF.
  trans-Hexadec-2-enoyl-[acp] => Hexadecanoyl-[acp]. Hexadecanoyl-[acp] + NAD+ <=> trans-Hexadec-2-enoyl-[acp] + NADH + H+ (R04969, EC 1.3.1.9). Catalysed by enoyl-[acyl-carrier protein] reductase I: fabI.
  trans-Hexadec-2-enoyl-[acp] => Hexadecanoyl-[acp]. Hexadecanoyl-[acp] + NADP+ <=> trans-Hexadec-2-enoyl-[acp] + NADPH + H+ (R04970, EC 1.3.1.10). Catalysed by enoyl-[acyl-carrier protein] reductase I: fabI.
  Acetyl-CoA => Malonyl-CoA. ATP + Acetyl-CoA + HCO3- <=> ADP + Orthophosphate + Malonyl-CoA (R00742, EC 6.4.1.2). Catalysed by acetyl-CoA carboxylase, biotin carboxylase subunit: accC (M654_015575); acetyl-CoA carboxylase carboxyl transferase subunit beta: accD (M654_017890).
  Hexadecanoyl-[acp] => 3-Oxostearoyl-[acp]. Hexadecanoyl-[acp] + Malonyl-[acyl-carrier protein] <=> 3-Oxostearoyl-[acp] + Acyl-carrier protein + CO2 (R07762, EC 2.3.1.179). Catalysed by 3-oxoacyl-[acyl-carrier-protein] synthase II: fabF.
  (2E)-Octadecenoyl-[acp] => Octadecanoyl-[acyl-carrier protein]. (2E)-Octadecenoyl-[acp] + NADH + H+ <=> Octadecanoyl-[acyl-carrier protein] + NAD+ (R07765, EC 1.3.1.9). Catalysed by enoyl-[acyl-carrier protein] reductase I: fabI.
